One subsystem of KBase model GCF_000020725.1, a genome-scale metabolic model of Citrifermentans bemidjiense Bem: 11 reactions and 18 genes.
The model file names no subsystems; reactions are grouped by the subsystem or pathway that their identifiers have in BiGG, VMH, KEGG or MetaCyc, so a group may be only a fragment of its pathway.

1. (S)-malate:NAD+ oxidoreductase, EC 1.1.1.299, 1.1.1.37
   NAD + L-Malate <-> NADH + Oxaloacetate + H+  (cytosol)
   Genes: GBEM_RS14475

2. acetyl-CoA:oxaloacetate C-acetyltransferase (thioester-hydrolysing), EC 2.3.3.1, 2.3.3.16, 2.3.3.3
   H2O + Acetyl-CoA + Oxaloacetate -> CoA + H+ + Citrate  (cytosol)
   Genes: GBEM_RS08300 and GBEM_RS19490

3. citrate hydro-lyase (cis-aconitate-forming), EC 4.2.1.3, 4.2.1.4
   Citrate <-> H2O + cis-Aconitate  (cytosol)
   Genes: GBEM_RS06505 or (GBEM_RS06505 and GBEM_RS11300 and GBEM_RS10880)

4. isocitrate hydro-lyase (cis-aconitate-forming), EC 4.2.1.3
   Isocitrate <-> H2O + cis-Aconitate  (cytosol)
   Genes: GBEM_RS06505 or (GBEM_RS06505 and GBEM_RS11300 and GBEM_RS10880)

5. Succinate:CoA ligase (ADP-forming), EC 6.2.1.5
   ATP + CoA + Succinate <-> ADP + Phosphate + Succinyl-CoA  (cytosol)
   Genes: GBEM_RS01310 and GBEM_RS16085 and GBEM_RS16080 and GBEM_RS01305 and GBEM_RS07355 and GBEM_RS00730 and GBEM_RS07360

6. succinyl-CoA:enzyme N6-(dihydrolipoyl)lysine S-succinyltransferase, EC 2.3.1.61
   Succinyl-CoA + Dihydrolipoamide <-> CoA + S-Succinyldihydrolipoamide  (cytosol)
   Genes: GBEM_RS03485

7. 3-Carboxy-1-hydroxypropyl-ThPP:lipoamde, EC 1.2.4.2
   Lipoamide + 3-Carboxy-1-hydroxypropyl-ThPP <-> TPP + S-Succinyldihydrolipoamide  (cytosol)
   Genes: GBEM_RS03480

8. 2-Oxoglutarate:Thiamin diphosphate 2-oxidoreductase(decarboxylating, EC 1.2.4.2
   2-Oxoglutarate + TPP + H+ -> CO2 + 3-Carboxy-1-hydroxypropyl-ThPP  (cytosol)
   Genes: GBEM_RS03480

9. (S)-malate hydro-lyase (fumarate-forming), EC 4.2.1.2
   L-Malate <-> H2O + Fumarate  (cytosol)
   Genes: GBEM_RS04420 or GBEM_RS13955

10. Isocitrate:NADP+ oxidoreductase (decarboxylating), EC 1.1.1.42
   NADP + Isocitrate <-> NADPH + H+ + Oxalosuccinate  (cytosol)
   Genes: GBEM_RS14480

11. oxalosuccinate carboxy-lyase (2-oxoglutarate-forming), EC 1.1.1.42, 4.1.1.-
   H+ + Oxalosuccinate -> CO2 + 2-Oxoglutarate  (cytosol)
   Genes: GBEM_RS14480

Subsystem: Citrate cycle (TCA cycle)